AGORA 1.03 Listeria monocytogenes SLCC 7179: Alanine and aspartate metabolism
Organism: Listeria monocytogenes SLCC 7179
10 reactions and 15 genes.

1. Alanine dehydrogenase (EC 1.4.1.1) (ALAD_R)
   L-alanine + Water + Nicotinamide adenine dinucleotide <-> proton + Nicotinamide adenine dinucleotide - reduced + Ammonium + pyruvate  (cytosol)
   Genes: 879090.7.peg.1557

2. Alanine Racemase (ALAR), EC 5.1.1.1
   L-alanine <-> D-alanine  (cytosol)
   Genes: 879090.7.peg.868

3. D-alanine--D-alanine ligase (EC 6.3.2.4) (ALAALA)
   2 D-alanine + ATP -> ADP + D-Alanyl-D-alanine + proton + hydrogenphosphate  (cytosol)
   Genes: 879090.7.peg.836

4. D-Amino acid dehydrogenase (DAAD), EC 1.4.99.1
   D-alanine + Flavin adenine dinucleotide oxidized + Water -> Flavin adenine dinucleotide reduced + Ammonium + pyruvate  (cytosol)
   Genes: 879090.7.peg.1885

5. Argininosuccinate Lyase (ARGSL), EC 4.3.2.1
   N(omega)-(L-Arginino)succinate <-> L-argininium(1+) + Fumarate  (cytosol)
   Genes: 879090.7.peg.1748 or 879090.7.peg.2071

6. argininosuccinate synthase, reversible (ARGSSr)
   L-aspartate(1-) + ATP + L-citrulline <-> AMP + N(omega)-(L-Arginino)succinate + proton + Diphosphate  (cytosol)
   Genes: 879090.7.peg.2070

7. Asparagine Synthase (Glutamine-Hydrolysing) (ASNS1), EC 6.3.5.4
   L-aspartate(1-) + ATP + L-glutamine + Water -> AMP + L-asparagine + L-glutamate(1-) + proton + Diphosphate  (cytosol)
   Genes: 879090.7.peg.1639

8. L-Asparagine Amidohydrolase / Cyanoamino Acid Metabolism / Nitrogen Metabolism Ec:3.5.1.1 Ec:3.5.1.38 (r0127)
   L-asparagine + Water -> L-aspartate(1-) + Ammonium  (cytosol)
   Genes: 879090.7.peg.1917

9. L-aspartase (ASPT), EC 4.3.1.1
   L-aspartate(1-) -> Fumarate + Ammonium  (cytosol)
   Genes: 879090.7.peg.1207 or 879090.7.peg.1410 or 879090.7.peg.2293

10. Aspartate Transaminase (ASPTA), EC 2.6.1.1
   2-Oxoglutarate + L-aspartate(1-) <-> L-glutamate(1-) + Oxaloacetate  (cytosol)
   Genes: 879090.7.peg.1872 or 879090.7.peg.2235 or 879090.7.peg.2289

Genes: 879090.7.peg.836, 879090.7.peg.1557, 879090.7.peg.868, 879090.7.peg.1748, 879090.7.peg.2071, 879090.7.peg.2070, 879090.7.peg.1639, 879090.7.peg.1207, 879090.7.peg.1410, 879090.7.peg.2293, 879090.7.peg.1872, 879090.7.peg.2235, 879090.7.peg.2289, 879090.7.peg.1885, 879090.7.peg.1917